Glucosinolate biosynthesis in Campylobacter jejuni subsp. jejuni 81116
Subsystem of 407148.6 (emmamglass/Bacterial_Pathogens_GENRE_Database), a genome-scale metabolic model of Campylobacter jejuni subsp. jejuni 81116. It holds 6 reactions and 1 gene.
The model file names no subsystems; reactions are grouped by the subsystem or pathway that their identifiers have in BiGG, VMH, KEGG or MetaCyc, so a group may be only a fragment of its pathway.
The model names genes by KEGG entries, such as cju:C8J_1623. These are probably homologs, not this organism's own genes.

1. 2-(2'-methylthio)ethylmalate hydroxymutase, EC 5.4.4.-
   2-(2'-Methylthio)ethylmalate <=> 3-(2'-Methylthio)ethylmalate  (cytosol)
   Genes: cju:C8J_1623

2. 2-(3'-methylthio)heptylmalate hydroxymutase, EC 5.4.4.-
   2-(7'-Methylthio)heptylmalate <=> 3-(7'-Methylthio)heptylmalate  (cytosol)
   Genes: cju:C8J_1623

3. 2-(3'-methylthio)butylmalate hydroxymutase, EC 5.4.4.-
   2-(4'-Methylthio)butylmalate <=> 3-(4'-Methylthio)butylmalate  (cytosol)
   Genes: cju:C8J_1623

4. 2-(3'-methylthio)pentylmalate hydroxymutase, EC 5.4.4.-
   2-(5'-Methylthio)pentylmalate <=> 3-(5'-Methylthio)pentylmalate  (cytosol)
   Genes: cju:C8J_1623

5. 2-(3'-methylthio)hexylmalate hydroxymutase, EC 5.4.4.-
   2-(6'-Methylthio)hexylmalate <=> 3-(6'-Methylthio)hexylmalate  (cytosol)
   Genes: cju:C8J_1623

6. 2-(3'-methylthio)propylmalate hydroxymutase, EC 5.4.4.-
   2-(3'-Methylthio)propylmalate <=> 3-(3'-Methylthio)propylmalate  (cytosol)
   Genes: cju:C8J_1623